One subsystem of NP_bin_35_pep (JianfengLiu1/Biohydrogen_GEMs_iMeta), a genome-scale metabolic model of an organism or community that the file does not name: 33 reactions and 22 genes.
The model file names no subsystems; reactions are grouped by the subsystem or pathway that their identifiers have in BiGG, VMH, KEGG or MetaCyc, so a group may be only a fragment of its pathway.

1. 1,2 diacylglycerol transport via flipping (periplasm to cytoplasm, n-C16:0)
   1,2-Diacyl-sn-glycerol (dihexadecanoyl, n-C16:0) [periplasm] → 1,2-Diacyl-sn-glycerol (dihexadecanoyl, n-C16:0) [cytosol]
   MetaNetX MNXR94678

2. 2-Acyl-sn-glycero-3-phosphoglycerol (n-C18:0) transporter via facilitated diffusion (periplasm)
   2-Acyl-sn-glycero-3-phosphoglycerol (n-C18:0) [periplasm] → 2-Acyl-sn-glycero-3-phosphoglycerol (n-C18:0) [cytosol]
   MetaNetX MNXR94769

3. D-alanyl-D-alanine (DalaDala) transport via ABC system (periplasm)
   D-Alanyl-D-alanine [periplasm] + ATP [cytosol] + H2O [cytosol] → ADP [cytosol] + D-Alanyl-D-alanine [cytosol] + H+ [cytosol] + Phosphate [cytosol]
   Genes: NP_bin_35_GM001760
   MetaNetX MNXR95677

4. Calcium transport via ABC system (periplasm), EC 3.6.3.8
   ATP [cytosol] + Calcium [periplasm] + H2O [cytosol] → ADP [cytosol] + Calcium [cytosol] + H+ [cytosol] + Phosphate [cytosol]
   Genes: NP_bin_35_GM001199
   Rhea 18105, 18106; MetaNetX MNXR96434

5. L-Cysteinylglycine (Cys-Gly) transport via ABC system (periplasm)
   ATP [cytosol] + Cys Gly [periplasm] + H2O [cytosol] → ADP [cytosol] + Cys Gly [cytosol] + H+ [cytosol] + Phosphate [cytosol]
   Genes: NP_bin_35_GM001760
   MetaNetX MNXR96656

6. CO2 transporter via diffusion (periplasm)
   CO2 [periplasm] ⇌ CO2 [cytosol]
   Genes: none (spontaneous)
   MetaNetX MNXR96810

7. Co transport via diffusion (periplasm to cytosol)
   Carbon monoxide [periplasm] ⇌ Carbon monoxide [cytosol]
   Genes: none (spontaneous)
   MetaNetX MNXR96863

8. Ethanol reversible transport via diffusion (periplasm)
   Ethanol [periplasm] ⇌ Ethanol [cytosol]
   Genes: none (spontaneous)
   Rhea 35267, 35268; MetaNetX MNXR97980

9. FAD transporter, periplasm
   Flavin adenine dinucleotide oxidized [cytosol] → Flavin adenine dinucleotide oxidized [periplasm]
   Genes: NP_bin_35_GM002218

10. Iron (III) transport via ABC system (GTP) (periplasm)
   Iron (Fe3+) [periplasm] + GTP [cytosol] + H2O [cytosol] → Iron (Fe3+) [cytosol] + GDP [cytosol] + H+ [cytosol] + Phosphate [cytosol]
   Genes: NP_bin_35_GM002606
   MetaNetX MNXR99513

11. D-galactose transport via ABC system (periplasm), EC 3.6.3.17
   ATP [cytosol] + D-Galactose [periplasm] + H2O [cytosol] → ADP [cytosol] + D-Galactose [cytosol] + H+ [cytosol] + Phosphate [cytosol]
   Genes: NP_bin_35_GM001120 or (NP_bin_35_GM000766 and NP_bin_35_GM000770 and NP_bin_35_GM000771) or (NP_bin_35_GM000769 and NP_bin_35_GM000770 and NP_bin_35_GM000771) or (NP_bin_35_GM000766 and NP_bin_35_GM000769 and NP_bin_35_GM000770 and NP_bin_35_GM000771)
   MetaNetX MNXR100023

12. D-glucose transport via ABC system (periplasm), EC 3.6.3.17
   ATP [cytosol] + D-Glucose [periplasm] + H2O [cytosol] → ADP [cytosol] + D-Glucose [cytosol] + H+ [cytosol] + Phosphate [cytosol]
   Genes: NP_bin_35_GM001120
   MetaNetX MNXR100236

13. L-glutamate transport via ABC system (periplasm), EC 3.6.3.21
   ATP [cytosol] + L-Glutamate [periplasm] + H2O [cytosol] → ADP [cytosol] + L-Glutamate [cytosol] + H+ [cytosol] + Phosphate [cytosol]
   Genes: NP_bin_35_GM002382
   Rhea 29035, 29036; MetaNetX MNXR100299

14. L-glutamate transport via proton symport, reversible (periplasm)
   L-Glutamate [periplasm] + H+ [periplasm] → L-Glutamate [cytosol] + H+ [cytosol]
   Genes: NP_bin_35_GM000242
   MetaNetX MNXR100300

15. Na+/glutamate symport (periplasm)
   L-Glutamate [periplasm] + Sodium [periplasm] → L-Glutamate [cytosol] + Sodium [cytosol]
   Genes: NP_bin_35_GM000242
   Rhea 29031, 29032; MetaNetX MNXR100285

16. Glycerol transport via channel (periplasm)
   Glycerol [cytosol] ⇌ Glycerol [periplasm]
   Genes: none (spontaneous)
   Rhea 29675, 29676; MetaNetX MNXR100343

17. Glutathione export via ABC system (cytoplasm to periplasm)
   ATP [cytosol] + Reduced glutathione [cytosol] + H2O [cytosol] → ADP [cytosol] + Reduced glutathione [periplasm] + H+ [cytosol] + Phosphate [cytosol]
   Genes: NP_bin_35_GM000311
   Rhea 29787, 29788; MetaNetX MNXR100447

18. H2O transport via diffusion (periplasm)
   H2O [periplasm] ⇌ H2O [cytosol]
   Genes: none (spontaneous)
   Rhea 29667, 29668; MetaNetX MNXR98641

19. Lactose transport via proton aniport (periplasm)
   H+ [periplasm] + Lactose [cytosol] → H+ [cytosol] + Lactose [periplasm]
   Rhea 28863, 28864; MetaNetX MNXR101026

20. L-leucine transport via ABC system (periplasm)
   ATP [cytosol] + H2O [cytosol] + L-Leucine [periplasm] → ADP [cytosol] + H+ [cytosol] + L-Leucine [cytosol] + Phosphate [cytosol]
   Genes: NP_bin_35_GM001977 or NP_bin_35_GM001978 or NP_bin_35_GM001980
   Rhea 29807, 29808; MetaNetX MNXR101054

21. Phosphatidate transport via ABC system (n-C16:0, periplasm)
   ATP [cytosol] + H2O [cytosol] + 1,2-dihexadecanoyl-sn-glycerol 3-phosphate [cytosol] → ADP [cytosol] + H+ [cytosol] + 1,2-dihexadecanoyl-sn-glycerol 3-phosphate [periplasm] + Phosphate [cytosol]
   Genes: NP_bin_35_GM000311 or NP_bin_35_GM001098
   MetaNetX MNXR102307

22. Phosphatidylglycerol transport via ABC system (n-C18:0, periplasm)
   ATP [cytosol] + H2O [cytosol] + Phosphatidylglycerol (dioctadecanoyl, n-C18:0) [cytosol] → ADP [cytosol] + H+ [cytosol] + Phosphatidylglycerol (dioctadecanoyl, n-C18:0) [periplasm] + Phosphate [cytosol]
   Genes: NP_bin_35_GM000311 or NP_bin_35_GM001098
   MetaNetX MNXR102521

23. Pantothenate sodium symporter (periplasm)
   Sodium [periplasm] + (R)-Pantothenate [periplasm] → Sodium [cytosol] + (R)-Pantothenate [cytosol]
   Rhea 29927, 29928; MetaNetX MNXR103054

24. Inorganic diphosphatase (one proton translocation) (periplasm), EC 3.6.1.1
   H2O [cytosol] + Diphosphate [cytosol] → H+ [periplasm] + 2 Phosphate [cytosol]
   Genes: NP_bin_35_GM001982
   Rhea 24576, 24577; KEGG R00004; MetaNetX MNXR100808

25. Putrescine transport via ABC system (periplasm), EC 3.6.3.31
   ATP [cytosol] + H2O [cytosol] + Putrescine [periplasm] → ADP [cytosol] + H+ [cytosol] + Phosphate [cytosol] + Putrescine [cytosol]
   Genes: NP_bin_35_GM001905
   Rhea 29995, 29996; MetaNetX MNXR103338

26. R 3 Hydroxy acid transport diffusion C141   periplasm
   3 hydroxy cis myristol 7 en [periplasm] ⇌ 3 hydroxy cis myristol 7 en [cytosol]

27. R 3 Hydroxy acid transport diffusion C60   periplasm
   3 hydroxyhexanoic acid [periplasm] ⇌ 3 hydroxyhexanoic acid [cytosol]

28. D-ribose transport via ABC system (periplasm), EC 3.6.3.17
   ATP [cytosol] + H2O [cytosol] + D-Ribose [periplasm] → ADP [cytosol] + H+ [cytosol] + Phosphate [cytosol] + D-Ribose [cytosol]
   Genes: NP_bin_35_GM000876 or NP_bin_35_GM001120 or (NP_bin_35_GM000766 and NP_bin_35_GM000769 and NP_bin_35_GM000770) or (NP_bin_35_GM000766 and NP_bin_35_GM000770 and NP_bin_35_GM000771) or (NP_bin_35_GM000769 and NP_bin_35_GM000770 and NP_bin_35_GM000771) or (NP_bin_35_GM000766 and NP_bin_35_GM000769 and NP_bin_35_GM000770 and NP_bin_35_GM000771)
   Rhea 29903, 29904; MetaNetX MNXR104034

29. L-threonine transport via ABC system (periplasm)
   ATP [cytosol] + H2O [cytosol] + L-Threonine [periplasm] → ADP [cytosol] + H+ [cytosol] + Phosphate [cytosol] + L-Threonine [cytosol]
   Genes: NP_bin_35_GM001978 or NP_bin_35_GM001980
   MetaNetX MNXR104849

30. L-valine transport via ABC system (periplasm)
   ATP [cytosol] + H2O [cytosol] + L-Valine [periplasm] → ADP [cytosol] + H+ [cytosol] + Phosphate [cytosol] + L-Valine [cytosol]
   Genes: NP_bin_35_GM001977 or NP_bin_35_GM001978 or NP_bin_35_GM001980
   Rhea 29803, 29804; MetaNetX MNXR105187

31. D-xylose transport via ABC system (periplasm)
   ATP [cytosol] + H2O [cytosol] + D-Xylose [periplasm] → ADP [cytosol] + H+ [cytosol] + Phosphate [cytosol] + D-Xylose [cytosol]
   Genes: NP_bin_35_GM002331 and NP_bin_35_GM002333 and NP_bin_35_GM002337
   Rhea 29899, 29900; MetaNetX MNXR105268

32. Spermidine transport via ABC system (periplasm), EC 3.6.3.31
   ATP [cytosol] + H2O [cytosol] + Spermidine [periplasm] → ADP [cytosol] + H+ [cytosol] + Phosphate [cytosol] + Spermidine [cytosol]
   Genes: NP_bin_35_GM001905
   Rhea 29999, 30000; MetaNetX MNXR104494

33. Spermidine transport out via proton antiport (periplasm)
   H+ [periplasm] + Spermidine [cytosol] → H+ [cytosol] + Spermidine [periplasm]
   Rhea 28735, 28736; MetaNetX MNXR104497

Subsystem: Transport, Inner Membrane